Cardiolipin Biosynthesis CL(20:3(5Z,8Z,11Z)/20:3(8Z,11Z,14Z)/20:3(8Z,11Z,14Z)/20:3(8Z,11Z,14Z)) (SMP0086675, PW087694)

Organism: Caenorhabditis elegans
Category: Metabolite Pathway / Metabolic

Description:
Cardiolipin (CL) is an important component of the inner mitochondrial membrane where it constitutes about 20% of the total lipid composition. It is essential for the optimal function of numerous enzymes that are involved in mitochondrial energy metabolism (Wikipedia). Cardiolipin biosynthesis occurs mainly in the mitochondria, but there also exists an alternative synthesis route for CDP-diacylglycerol that takes place in the endoplasmic reticulum. This second route may supplement this pathway. All membrane-localized enzymes are coloured dark green in the image. First, dihydroxyacetone phosphate (or glycerone phosphate) from glycolysis is used by the cytosolic enzyme glycerol-3-phosphate dehydrogenase [NAD(+)] to synthesize sn-glycerol 3-phosphate. Second, the mitochondrial outer membrane enzyme glycerol-3-phosphate acyltransferase esterifies an acyl-group to the sn-1 position of sn-glycerol 3-phosphate to form 1-acyl-sn-glycerol 3-phosphate (lysophosphatidic acid or LPA). Third, the enzyme 1-acyl-sn-glycerol-3-phosphate acyltransferase converts LPA into phosphatidic acid (PA or 1,2-diacyl-sn-glycerol 3-phosphate) by esterifying an acyl-group to the sn-2 position of the glycerol backbone. PA is then transferred to the inner mitochondrial membrane to continue cardiolipin synthesis. Fourth, magnesium-dependent phosphatidate cytidylyltransferase catalyzes the conversion of PA into CDP-diacylglycerol. Fifth, CDP-diacylglycerol--glycerol-3-phosphate 3-phosphatidyltransferase synthesizes phosphatidylglycerophosphate (PGP). Sixth, phosphatidylglycerophosphatase and protein-tyrosine phosphatase dephosphorylates PGP to form phosphatidylglycerol (PG). Last, cardiolipin synthase catalyzes the synthesis of cardiolipin by transferring a phosphatidyl group from a second CDP-diacylglycerol to PG.

Reactions:
1. NADH + Dihydroxyacetone phosphate + Hydrogen Ion => NAD + Glycerol 3-phosphate; enzyme: Glycerol-3-phosphate dehydrogenase [NAD(+)], cytoplasmic (gpdh-2)
2. Meadoyl-CoA + Glycerol 3-phosphate => Coenzyme A + LPA(20:3(5Z,8Z,11Z)/0:0); enzyme: Probable glycerol-3-phosphate acyltransferase, mitochondrial (acl-6)
3. Dihomo-gamma-Linolenoyl-CoA + LPA(20:3(5Z,8Z,11Z)/0:0) => Coenzyme A + PA(20:3(5Z,8Z,11Z)/20:3(8Z,11Z,14Z)); enzyme: Putative 1-acyl-sn-glycerol-3-phosphate acyltransferase acl-1 (acl-1)
4. Transport: PA(20:3(5Z,8Z,11Z)/20:3(8Z,11Z,14Z)) [Mitochondrial Outer Membrane] => PA(20:3(5Z,8Z,11Z)/20:3(8Z,11Z,14Z)) [Mitochondrial Inner Membrane]
5. Cytidine triphosphate + PA(20:3(5Z,8Z,11Z)/20:3(8Z,11Z,14Z)) => CDP-DG(20:3(5Z,8Z,11Z)/20:3(8Z,11Z,14Z)) + Pyrophosphate; enzyme: Phosphatidate cytidylyltransferase (cdgs-1); EC 2.7.7.41
6. CDP-DG(20:3(5Z,8Z,11Z)/20:3(8Z,11Z,14Z)) + Glycerol 3-phosphate => Cytidine monophosphate + PGP(20:3(5Z,8Z,11Z)/20:3(8Z,11Z,14Z)); enzyme: CDP-diacylglycerol--glycerol-3-phosphate 3-phosphatidyltransferase (pgs-1); EC 2.7.8.5
7. Water + PGP(20:3(5Z,8Z,11Z)/20:3(8Z,11Z,14Z)) => PG(20:3(5Z,8Z,11Z)/20:3(8Z,11Z,14Z)) + Phosphate; enzyme: Uncharacterized protein (F13D11.3)
8. PG(20:3(5Z,8Z,11Z)/20:3(8Z,11Z,14Z)) + CDP-DG(20:3(8Z,11Z,14Z)/20:3(8Z,11Z,14Z)) => Cytidine monophosphate + CL(20:3(5Z,8Z,11Z)/20:3(8Z,11Z,14Z)/20:3(8Z,11Z,14Z)/20:3(8Z,11Z,14Z)); enzyme: Probable cardiolipin synthase (CMP-forming) (crls-1)

Linked pathways:
Glycolysis via Dihydroxyacetone phosphate

Proteins:
Probable glycerol-3-phosphate dehydrogenase 2 (gpdh-2, P34517); Probable cardiolipin synthase (CMP-forming) (crls-1, O01916); Uncharacterized protein (F13D11.3, Q19388); CDP-diacylglycerol--glycerol-3-phosphate 3-phosphatidyltransferase (pgs-1, Q9BL79); Phosphatidate cytidylyltransferase (cdgs-1, P53439); Putative 1-acyl-sn-glycerol-3-phosphate acyltransferase acl-1 (acl-1, Q93841); Probable glycerol-3-phosphate acyltransferase, mitochondrial (acl-6, Q22949)

Metabolites:
CDP-DG(20:3(5Z,8Z,11Z)/20:3(8Z,11Z,14Z)); CDP-DG(20:3(8Z,11Z,14Z)/20:3(8Z,11Z,14Z)); CL(20:3(5Z,8Z,11Z)/20:3(8Z,11Z,14Z)/20:3(8Z,11Z,14Z)/20:3(8Z,11Z,14Z)); Coenzyme A; Cytidine monophosphate; Cytidine triphosphate; Dihomo-gamma-Linolenoyl-CoA; Dihydroxyacetone phosphate; Glycerol 3-phosphate; Hydrogen Ion; LPA(20:3(5Z,8Z,11Z)/0:0); Meadoyl-CoA; NAD; NADH; PA(20:3(5Z,8Z,11Z)/20:3(8Z,11Z,14Z)); PG(20:3(5Z,8Z,11Z)/20:3(8Z,11Z,14Z)); PGP(20:3(5Z,8Z,11Z)/20:3(8Z,11Z,14Z)); Phosphate; Pyrophosphate; Water

References:
PMID 22409430, PMID 28978773, PMID 26121959, PMID 7906398, PMID 9851916, PMID 24449268